Parageobacillus_toebii_MAG_03_testmultiplegenomes (TheMEMOLab/SalmonMicrobialGenomeAtlas_SMGA): Nitrogen metabolism
Organism: Parageobacillus toebii
6 reactions and 7 genes.

1. NADH:hydroxylamine oxidoreductase
   H2O + NAD+ + Ammonium <=> 2 H+ + Hydroxylamine + NADH  (cytosol)
   Genes: Parageobacillus_toebii_MAG_03__testmultiplegenomes.RAST.CDS.2831

2. Nitrous-oxide:(acceptor) oxidoreductase (NO-forming)
   Menaquinol 8 [cytosol] + 2 Nitric oxide [extracellular space] <=> H2O [extracellular space] + Menaquinone 8 [cytosol] + Nitrous oxide [extracellular space]
   Genes: Parageobacillus_toebii_MAG_03__testmultiplegenomes.RAST.CDS.1982 or Parageobacillus_toebii_MAG_03__testmultiplegenomes.RAST.CDS.235 or Parageobacillus_toebii_MAG_03__testmultiplegenomes.RAST.CDS.237

3. Cytochrome cd1 nitrite reductase (EC:1.7.2.1)
   Ferricytochrome c + H2O + Nitric oxide <=> Ferrocytochrome C + 2 H+ + Nitrite  (cytosol)
   Genes: Parageobacillus_toebii_MAG_03__testmultiplegenomes.RAST.CDS.1988

4. Reduced azurin oxygen oxidoreductase
   H2O + Nitric oxide + Oxidized azurin <=> 2 H+ + Nitrite + Reduced azurin  (cytosol)
   Genes: Parageobacillus_toebii_MAG_03__testmultiplegenomes.RAST.CDS.1988

5. nitric oxide dioxygenase, EC 1.14.12.17
   NADH + 2 Nitric oxide + 2 O2 => H+ + NAD+ + 2 Nitrate  (cytosol)
   Genes: Parageobacillus_toebii_MAG_03__testmultiplegenomes.RAST.CDS.1479 or Parageobacillus_toebii_MAG_03__testmultiplegenomes.RAST.CDS.952

6. nitric oxide dioxygenase, EC 1.14.12.17
   NADPH + 2 Nitric oxide + 2 O2 => H+ + NADP+ + 2 Nitrate  (cytosol)
   Genes: Parageobacillus_toebii_MAG_03__testmultiplegenomes.RAST.CDS.1479 or Parageobacillus_toebii_MAG_03__testmultiplegenomes.RAST.CDS.952

Genes: Parageobacillus_toebii_MAG_03__testmultiplegenomes.RAST.CDS.2831, Parageobacillus_toebii_MAG_03__testmultiplegenomes.RAST.CDS.1982, Parageobacillus_toebii_MAG_03__testmultiplegenomes.RAST.CDS.235, Parageobacillus_toebii_MAG_03__testmultiplegenomes.RAST.CDS.237, Parageobacillus_toebii_MAG_03__testmultiplegenomes.RAST.CDS.1988, Parageobacillus_toebii_MAG_03__testmultiplegenomes.RAST.CDS.1479, Parageobacillus_toebii_MAG_03__testmultiplegenomes.RAST.CDS.952